Path2Models BMID000000141142: Steroid biosynthesis
Organism: Corallococcus coralloides (strain ATCC 25202 / DSM 2259 / NBRC 100086 / M2)
4 reactions and 3 genes.
The model assigns no subsystems; reactions are grouped by the KEGG pathway of their KEGG reaction, so a group may be only a fragment of its pathway. Arrows are two-way because the pipeline did not curate directions.

- 2 Farnesyl diphosphate ⇌ diphosphate(3-) + presqualene diphosphate in the intracellular. farnesyl-diphosphate:farnesyl-diphosphate farnesyltransferase (EC 2.5.1.-, 2.5.1.103, 2.5.1.21, 2.5.1.96), encoded by COCOR_01776.
- H(+) + presqualene diphosphate + NADPH ⇌ diphosphate(3-) + squalene + NADP(+) in the intracellular. presqualene-diphosphate diphosphate-lyase (reducing, squalene-forming) (EC 1.3.1.-, 1.3.1.96, 2.5.1.21), encoded by COCOR_01776.
- H(+) + squalene + dioxygen + NADPH ⇌ (S)-2,3-epoxysqualene + H2O + NADP(+) in the intracellular. squalene,NADPH:oxygen oxidoreductase (2,3-epoxidizing) (EC 1.14.13.132, 1.14.99.7), encoded by COCOR_01775.
- (S)-2,3-epoxysqualene ⇌ lanosterol in the intracellular. (S)-2,3-Epoxysqualene mutase (cyclizing, lanosterol-forming) (EC 5.4.99.7), encoded by COCOR_01777.